Pseudomonas_aeruginosa_T63266_SEED_model (liaochen1988/Source_code_for_Pseudomonas_Metabolomics_Paper): Glycine, serine and threonine metabolism
Organism: Pseudomonas aeruginosa
32 reactions and 58 genes.
The model file names no subsystems; reactions are grouped by the subsystem or pathway that their identifiers have in BiGG, VMH, KEGG or MetaCyc, so a group may be only a fragment of its pathway.

1. ATP:L-aspartate 4-phosphotransferase, EC 2.7.2.4
   ATP + L-Aspartate <=> ADP + 4-Phospho-L-aspartate  (cytosol_0)
   Genes: fig|287.6635.peg.4550

2. L-Aspartate-4-semialdehyde:NADP+ oxidoreductase (phosphorylating), EC 1.2.1.11
   NADPH + H+ + 4-Phospho-L-aspartate => NADP + Phosphate + L-Aspartate4-semialdehyde  (cytosol_0)
   Genes: fig|287.6635.peg.1888 or fig|287.6635.peg.1888

3. L-Homoserine:NAD+ oxidoreductase, EC 1.1.1.3
   NAD + L-Homoserine <=> NADH + H+ + L-Aspartate4-semialdehyde  (cytosol_0)
   Genes: fig|287.6635.peg.1269 or fig|287.6635.peg.1269

4. L-Homoserine:NADP+ oxidoreductase, EC 1.1.1.3
   NADP + L-Homoserine <=> NADPH + H+ + L-Aspartate4-semialdehyde  (cytosol_0)
   Genes: fig|287.6635.peg.1269 or fig|287.6635.peg.1269

5. ATP:(R)-glycerate 3-phosphotransferase, EC 2.7.1.31
   ATP + Glycerate <=> ADP + H+ + 3-Phosphoglycerate  (cytosol_0)
   Genes: fig|287.6635.peg.3778 or fig|287.6635.peg.4239 or fig|287.6635.peg.6068

6. 3-Phospho-D-glycerate:NAD+ 2-oxidoreductase, EC 1.1.1.95
   NAD + 3-Phosphoglycerate <=> NADH + H+ + 3-Phosphonooxypyruvate  (cytosol_0)
   Genes: fig|287.6635.peg.339 or fig|287.6635.peg.3967

7. 3-Phosphoserine:2-oxoglutarate aminotransferase, EC 2.6.1.52
   2-Oxoglutarate + phosphoserine <=> L-Glutamate + 3-Phosphonooxypyruvate  (cytosol_0)
   Genes: fig|287.6635.peg.1846

8. D-Glycerate:NADP+ 2-oxidoreductase, EC 1.1.1.79, 1.1.1.81
   NADP + Glycerate <=> NADPH + H+ + Hydroxypyruvate  (cytosol_0)
   Genes: fig|287.6635.peg.1099 or fig|287.6635.peg.1099

9. D Glycerate NAD 2 oxidoreductase, EC 1.1.1.26, 1.1.1.29, 1.1.1.81
   NAD + Glycerate <=> NADH + H+ + Hydroxypyruvate  (cytosol_0)
   Genes: fig|287.6635.peg.1099 or fig|287.6635.peg.1099 or fig|287.6635.peg.5121 or fig|287.6635.peg.1099

10. ATP:L-homoserine O-phosphotransferase, EC 2.7.1.39
   ATP + L-Homoserine <=> ADP + H+ + O-Phospho-L-homoserine  (cytosol_0)
   Genes: fig|287.6635.peg.3507 or fig|287.6635.peg.6047

11. O phospho L homoserine phosphate lyase adding waterL threonine forming, EC 4.2.3.1, 4.2.99.2
   H2O + O-Phospho-L-homoserine => Phosphate + L-Threonine  (cytosol_0)
   Genes: fig|287.6635.peg.1270

12. L threonine ammonia lyase 2 oxobutanoate forming, EC 4.3.1.19
   L-Threonine => NH3 + 2-Oxobutyrate  (cytosol_0)
   Genes: fig|287.6635.peg.355 or fig|287.6635.peg.3936

13. L threonine acetaldehyde lyase glycine forming, EC 4.1.2.5
   L-Threonine <=> Glycine + Acetaldehyde  (cytosol_0)
   Genes: fig|287.6635.peg.4552 or fig|287.6635.peg.5962

14. 5,10-Methylenetetrahydrofolate:glycine hydroxymethyltransferase, EC 2.1.2.1
   H2O + Glycine + 5-10-Methylenetetrahydrofolate <=> L-Serine + Tetrahydrofolate  (cytosol_0)
   Genes: (fig|287.6635.peg.5093 or fig|287.6635.peg.2733 or fig|287.6635.peg.5964) or fig|287.6635.peg.1456

15. L-serine ammonia-lyase, EC 4.2.1.13, 4.3.1.17, 4.3.1.19
   L-Serine => NH3 + Pyruvate  (cytosol_0)
   Genes: (fig|287.6635.peg.2734 or fig|287.6635.peg.5927) and (fig|287.6635.peg.5927 or fig|287.6635.peg.2734)

16. L serine hydro lyase adding hydrogen sulfide L cysteine forming, EC 4.2.1.22
   L-Serine + H+ + H2S <=> H2O + L-Cysteine  (cytosol_0)
   Genes: fig|287.6635.peg.427

17. L serine hydro lyase adding 1 C indol 3 ylglycerol 3 phosphate L tryptophan and glyceraldehyde 3 phosphate forming, EC 4.2.1.20
   L-Serine + Indoleglycerol phosphate => H2O + L-Tryptophan + Glyceraldehyde3-phosphate  (cytosol_0)
   Genes: (fig|287.6635.peg.37 and fig|287.6635.peg.36) or fig|287.6635.peg.5786

18. S aminomethyldihydrolipoylprotein 6S tetrahydrofolate aminomethyltransferase ammonia forming, EC 2.1.2.10
   Tetrahydrofolate + S-Aminomethyldihydrolipoylprotein => NH3 + 5-10-Methylenetetrahydrofolate + Dihydrolipolprotein  (cytosol_0)
   Genes: ((fig|287.6635.peg.5756 or fig|287.6635.peg.2735) and (fig|287.6635.peg.5755 or fig|287.6635.peg.2730)) or fig|287.6635.peg.4509

19. dihydrolipoylprotein:NAD+ oxidoreductase, EC 1.8.1.4
   NAD + Dihydrolipolprotein <=> NADH + H+ + Lipoylprotein  (cytosol_0)
   Genes: fig|287.6635.peg.5351 or ((fig|287.6635.peg.5755 or fig|287.6635.peg.2730) and (fig|287.6635.peg.5754 or fig|287.6635.peg.2732 or fig|287.6635.peg.2731)) or ((fig|287.6635.peg.5755 or fig|287.6635.peg.2730) and unknown genes

20. glycine lipoylprotein oxidoreductase decarboxylating and acceptor aminomethylating, EC 1.4.4.2
   Glycine + H+ + Lipoylprotein => CO2 + S-Aminomethyldihydrolipoylprotein  (cytosol_0)
   Genes: fig|287.6635.peg.5754 or fig|287.6635.peg.2731 or fig|287.6635.peg.2732

21. glycine oxygen oxidoreductase deaminating, EC 1.4.3.19, 1.4.3.2, 1.4.3.3
   H2O + O2 + Glycine => NH3 + H2O2 + Glyoxalate  (cytosol_0)
   Genes: fig|287.6635.peg.5035

22. L-Arginine:glycine amidinotransferase, EC 2.1.4.1
   Glycine + L-Arginine <=> Ornithine + Glycocyamine  (cytosol_0)
   Genes: fig|287.6635.peg.2237

23. Succinyl-CoA:glycine C-succinyl-transferase(decarboxylating), EC 2.3.1.37
   H+ + Glycine + Succinyl-CoA => CO2 + CoA + 5-Aminolevulinate  (cytosol_0)
   Genes: unknown gene

24. O phospho L serine phosphohydrolase, EC 3.1.3.3
   H2O + phosphoserine => Phosphate + L-Serine  (cytosol_0)
   Genes: fig|287.6635.peg.6100 or fig|287.6635.peg.4129 or fig|287.6635.peg.5838 or fig|287.6635.peg.3507 or fig|287.6635.peg.5485 or fig|287.6635.peg.360 or fig|287.6635.peg.1755

25. rxn12191, EC 1.1.1.-, 1.1.1.1
   NADP + Choline <=> NADPH + H+ + Betaine aldehyde  (cytosol_0)
   Genes: fig|287.6635.peg.2916 or fig|287.6635.peg.3117 or fig|287.6635.peg.5727 or fig|287.6635.peg.3249 or fig|287.6635.peg.5976 or fig|287.6635.peg.4125

26. p-cumic alcohol:NAD+ oxidoreductase, EC 1.2.1.8
   H2O + NAD + Betaine aldehyde => NADH + 2 H+ + BET  (cytosol_0)
   Genes: fig|287.6635.peg.5920

27. p-Cumic alcohol:NADP+ oxidoreductase, EC 1.2.1.8
   H2O + NADP + Betaine aldehyde => NADPH + 2 H+ + BET  (cytosol_0)
   Genes: fig|287.6635.peg.5920

28. choline dehydrogenase, EC 1.1.1.1
   NAD + Choline <=> NADH + H+ + Betaine aldehyde  (cytosol_0)
   Genes: fig|287.6635.peg.5919 or (fig|287.6635.peg.5727 or fig|287.6635.peg.4125 or fig|287.6635.peg.5976 or fig|287.6635.peg.3249 or fig|287.6635.peg.2916 or fig|287.6635.peg.3117)

29. L cystathionine cysteine lyase deaminating 2 oxobutanoate forming, EC 4.4.1.1
   H2O + Cystathionine => NH3 + L-Cysteine + 2-Oxobutyrate  (cytosol_0)
   Genes: fig|287.6635.peg.428

30. D-serine ammonia-lyase, EC 4.3.1.18
   D-Serine => NH3 + Pyruvate  (cytosol_0)
   Genes: fig|287.6635.peg.1638

31. Creatine amidinohydrolase, EC 3.5.3.3
   H2O + Creatine <=> Urea + Sarcosine  (cytosol_0)
   Genes: fig|287.6635.peg.3857

32. Sarcosine:oxygen oxidoreductase (demethylating), EC 1.5.3.1
   H2O + O2 + Sarcosine => H2O2 + Glycine + Formaldehyde  (cytosol_0)
   Genes: fig|287.6635.peg.5967 and fig|287.6635.peg.5965

Genes: fig|287.6635.peg.5920, fig|287.6635.peg.2734, fig|287.6635.peg.5927, fig|287.6635.peg.5351, fig|287.6635.peg.5755, fig|287.6635.peg.2730, fig|287.6635.peg.5754, fig|287.6635.peg.2732, fig|287.6635.peg.2731, fig|287.6635.peg.4550, fig|287.6635.peg.3778, fig|287.6635.peg.4239, fig|287.6635.peg.6068, fig|287.6635.peg.5093, fig|287.6635.peg.2733, fig|287.6635.peg.5964, fig|287.6635.peg.1456, fig|287.6635.peg.5035, fig|287.6635.peg.5967, fig|287.6635.peg.5965, fig|287.6635.peg.1269, fig|287.6635.peg.1888, fig|287.6635.peg.355, fig|287.6635.peg.3936, fig|287.6635.peg.1099, fig|287.6635.peg.3507, fig|287.6635.peg.6047, fig|287.6635.peg.2237, fig|287.6635.peg.6100, fig|287.6635.peg.4129, fig|287.6635.peg.5838, fig|287.6635.peg.5485, fig|287.6635.peg.360, fig|287.6635.peg.1755, fig|287.6635.peg.2916, fig|287.6635.peg.3117, fig|287.6635.peg.5727, fig|287.6635.peg.3249, fig|287.6635.peg.5976, fig|287.6635.peg.4125, fig|287.6635.peg.1270, fig|287.6635.peg.427, fig|287.6635.peg.339, fig|287.6635.peg.3967, fig|287.6635.peg.5756, fig|287.6635.peg.2735, fig|287.6635.peg.4509, fig|287.6635.peg.428, fig|287.6635.peg.1638, fig|287.6635.peg.4552, fig|287.6635.peg.5962, fig|287.6635.peg.3857, fig|287.6635.peg.5121, fig|287.6635.peg.5919, fig|287.6635.peg.37, fig|287.6635.peg.36, fig|287.6635.peg.5786, fig|287.6635.peg.1846